# Metabolic pathways - Rhodococcus sp. PD04 (part 9 of 9)
KEGG pathway rhpd01100
Organism: Rhodococcus sp. PD04 (Prokaryotes > Bacteria > Actinomycetota > Rhodococcus)
The steps and any description are KEGG's general ones. This genome's genes are matched to them by orthology.
Only part of this genome's gene assignments is listed here.

[Further reactions]
  5-Methylcytosine <=> Thymine. 5-Methylcytosine + H2O <=> Thymine + Ammonia (R01411, EC 3.5.4.1). Catalysed by cytosine/creatinine deaminase: U9J23_25050.
  Cob(I)alamin <=> Cobamide coenzyme. ATP + Cob(I)alamin <=> Triphosphate + Cobamide coenzyme (R01492, EC 2.5.1.17). Catalysed by cob(I)alamin adenosyltransferase: U9J23_08465; cob(I)alamin adenosyltransferase: cobO.
  Deoxycytidine <=> dCMP. dCMP + H2O <=> Deoxycytidine + Orthophosphate (R01664, EC 3.1.3.5). Catalysed by 5'-nucleotidase: U9J23_01315, U9J23_12315; 5'-nucleotidase: U9J23_12435; 5'/3'-nucleotidase: U9J23_18355.
  Pyridoxal <=> Pyridoxamine. Pyridoxamine + H2O + Oxygen <=> Pyridoxal + Ammonia + Hydrogen peroxide (R01710, EC 1.4.3.5). Catalysed by pyridoxamine 5'-phosphate oxidase: pdxH, U9J23_05430.
  Pyridoxal <=> Pyridoxine. Pyridoxine + Oxygen <=> Pyridoxal + Hydrogen peroxide (R01711, EC 1.4.3.5). Catalysed by pyridoxamine 5'-phosphate oxidase: pdxH, U9J23_05430.
  (R)-S-Lactoylglutathione <=> (R)-Lactate. (R)-S-Lactoylglutathione + H2O <=> Glutathione + (R)-Lactate (R01736, EC 3.1.2.6). Catalysed by hydroxyacylglutathione hydrolase: U9J23_10660.
  O-Acetyl-L-homoserine <=> L-Homoserine. Acetyl-CoA + L-Homoserine <=> CoA + O-Acetyl-L-homoserine (R01776, EC 2.3.1.31). Catalysed by homoserine O-acetyltransferase/O-succinyltransferase: U9J23_16780, U9J23_25500.
  Quinate <=> 3-Dehydroquinate. Quinate + NAD+ <=> 3-Dehydroquinate + NADH + H+ (R01872, EC 1.1.1.24). Catalysed by quinate/shikimate dehydrogenase (NAD+): U9J23_18615, U9J23_24995.
  O-Acetyl-L-homoserine <=> L-Homocysteine. O-Acetyl-L-homoserine + Thiosulfate + Thioredoxin + H+ <=> L-Homocysteine + Sulfite + Thioredoxin disulfide + Acetate (R02026). Catalysed by cystathionine gamma-synthase: U9J23_05715; O-acetylhomoserine (thiol)-lyase: U9J23_21750.
  Imidazole-4-acetaldehyde <=> Imidazole-4-acetate. Imidazole-4-acetaldehyde + NAD+ + H2O <=> Imidazole-4-acetate + NADH + H+ (R04065, EC 1.2.1.3). Catalysed by aldehyde dehydrogenase (NAD+): U9J23_03940, U9J23_06340, U9J23_08050, U9J23_11820, U9J23_20595, U9J23_21120, U9J23_22895, U9J23_24630, U9J23_25890.
  Nicotinamide-beta-riboside <=> Nicotinamide. Nicotinamide-beta-riboside + Orthophosphate <=> Nicotinamide + alpha-D-Ribose 1-phosphate (R02294, EC 2.4.2.1). Catalysed by purine-nucleoside phosphorylase: U9J23_16655.
  Nicotinamide-beta-riboside <=> Nicotinamide D-ribonucleotide. Nicotinamide D-ribonucleotide + H2O <=> Nicotinamide-beta-riboside + Orthophosphate (R02323, EC 3.1.3.5). Catalysed by 5'-nucleotidase: U9J23_01315, U9J23_12315; 5'-nucleotidase: U9J23_12435; 5'/3'-nucleotidase: U9J23_18355.
  Nicotinamide D-ribonucleotide <=> NAD+. NAD+ + H2O <=> AMP + Nicotinamide D-ribonucleotide (R00103, EC 3.6.1.22, 3.6.1.9). Catalysed by NAD+ diphosphatase: nudC; nucleoside triphosphate diphosphatase: U9J23_05550.
  Nicotinamide D-ribonucleotide <=> NAD+. ATP + Nicotinamide D-ribonucleotide <=> Diphosphate + NAD+ (R00137, EC 2.7.7.18). Catalysed by nicotinate-nucleotide adenylyltransferase: nadD.
  Nicotinamide D-ribonucleotide <=> Nicotinamide. Nicotinamide D-ribonucleotide + Diphosphate <=> Nicotinamide + 5-Phospho-alpha-D-ribose 1-diphosphate (R01271, EC 2.4.2.12). Catalysed by nicotinamide phosphoribosyltransferase: U9J23_25700.
  Nicotinamide D-ribonucleotide <=> Nicotinate D-ribonucleotide. Nicotinamide D-ribonucleotide + H2O <=> Nicotinate D-ribonucleotide + Ammonia (R02322, EC 3.5.1.42). Catalysed by nicotinamide-nucleotide amidase: U9J23_04575.
  2-Dehydro-3-deoxy-L-rhamnonate <=> 2,4-Diketo-3-deoxy-L-fuconate. 2-Dehydro-3-deoxy-L-rhamnonate + NAD+ <=> 2,4-Diketo-3-deoxy-L-fuconate + NADH + H+ (R11339, EC 1.1.1.401). Catalysed by 2-dehydro-3-deoxy-L-rhamnonate dehydrogenase (NAD+): U9J23_25010.
  Deoxycytidine <=> Deoxyuridine. Deoxycytidine + H2O <=> Deoxyuridine + Ammonia (R02485, EC 3.5.4.5). Catalysed by cytidine deaminase: U9J23_16710.
  Deoxyuridine <=> dUMP. dUMP + H2O <=> Deoxyuridine + Orthophosphate (R02102, EC 3.1.3.5). Catalysed by 5'-nucleotidase: U9J23_01315, U9J23_12315; 5'-nucleotidase: U9J23_12435; 5'/3'-nucleotidase: U9J23_18355.
  Deoxyuridine <=> Uracil. Deoxyuridine + Orthophosphate <=> Uracil + 2-Deoxy-D-ribose 1-phosphate (R02484, EC 2.4.2.4, 2.4.2.1). Catalysed by thymidine phosphorylase: U9J23_16705; purine-nucleoside phosphorylase: U9J23_16655.
  (R)-S-Lactoylglutathione <=> Methylglyoxal. (R)-S-Lactoylglutathione <=> Glutathione + Methylglyoxal (R02530, EC 4.4.1.5). Catalysed by lactoylglutathione lyase: U9J23_22480.
  beta-D-Fructose 6-phosphate <=> alpha-D-Glucose 6-phosphate. alpha-D-Glucose 6-phosphate <=> beta-D-Fructose 6-phosphate (R02740, EC 5.3.1.9). Catalysed by glucose-6-phosphate isomerase: pgi.
  2-Deoxy-D-ribose 5-phosphate <=> D-Glyceraldehyde 3-phosphate. 2-Deoxy-D-ribose 5-phosphate <=> D-Glyceraldehyde 3-phosphate + Acetaldehyde (R01066, EC 4.1.2.4). Catalysed by deoxyribose-phosphate aldolase: deoC (U9J23_18220).
  2-Deoxy-D-ribose 5-phosphate <=> Deoxyribose. 2-Deoxy-D-ribose 5-phosphate + ADP <=> Deoxyribose + ATP (R02750, EC 2.7.1.15). Catalysed by ribokinase: U9J23_03345, U9J23_25725.
  3-Oxoacyl-[acyl-carrier protein] <=> (3R)-3-Hydroxyacyl-[acyl-carrier protein]. (3R)-3-Hydroxyacyl-[acyl-carrier protein] + NADP+ <=> 3-Oxoacyl-[acyl-carrier protein] + NADPH + H+ (R02767, EC 1.1.1.100). Catalysed by 3-oxoacyl-[acyl-carrier protein] reductase: U9J23_07115, U9J23_07270, U9J23_07670, U9J23_12485, U9J23_15465, U9J23_20505, U9J23_21275, U9J23_22040, fabG, U9J23_26575.
  UDP-N-acetylmuramoyl-L-alanine <=> UDP-N-acetylmuramoyl-L-alanyl-D-glutamate. ATP + UDP-N-acetylmuramoyl-L-alanine + D-Glutamate <=> ADP + Orthophosphate + UDP-N-acetylmuramoyl-L-alanyl-D-glutamate (R02783, EC 6.3.2.9). Catalysed by UDP-N-acetylmuramoylalanine--D-glutamate ligase: murD (U9J23_14445).
  UDP-N-acetylmuramoyl-L-alanyl-gamma-D-glutamyl-L-lysine <=> UDPMurNAc(oyl-L-Ala-D-gamma-Glu-L-Lys-D-Ala-D-Ala). ATP + UDP-N-acetylmuramoyl-L-alanyl-gamma-D-glutamyl-L-lysine + D-Alanyl-D-alanine <=> ADP + Orthophosphate + UDPMurNAc(oyl-L-Ala-D-gamma-Glu-L-Lys-D-Ala-D-Ala) (R04573, EC 6.3.2.10). Catalysed by UDP-N-acetylmuramoyl-tripeptide--D-alanyl-D-alanine ligase: murF.
  UDPMurNAc(oyl-L-Ala-D-gamma-Glu-L-Lys-D-Ala-D-Ala) <=> MurAc(oyl-L-Ala-D-gamma-Glu-L-Lys-D-Ala-D-Ala)-diphospho-undecaprenol. UDPMurNAc(oyl-L-Ala-D-gamma-Glu-L-Lys-D-Ala-D-Ala) + di-trans,poly-cis-Undecaprenyl phosphate <=> UMP + MurAc(oyl-L-Ala-D-gamma-Glu-L-Lys-D-Ala-D-Ala)-diphospho-undecaprenol (R05629, EC 2.7.8.13). Catalysed by phospho-N-acetylmuramoyl-pentapeptide-transferase: mraY.
  MurAc(oyl-L-Ala-D-gamma-Glu-L-Lys-D-Ala-D-Ala)-diphospho-undecaprenol <=> Undecaprenyl-diphospho-N-acetylmuramoyl-(N-acetylglucosamine)-L-alanyl-gamma-D-glutamyl-L-lysyl-D-alanyl-D-alanine. MurAc(oyl-L-Ala-D-gamma-Glu-L-Lys-D-Ala-D-Ala)-diphospho-undecaprenol + UDP-N-acetyl-alpha-D-glucosamine <=> Undecaprenyl-diphospho-N-acetylmuramoyl-(N-acetylglucosamine)-L-alanyl-gamma-D-glutamyl-L-lysyl-D-alanyl-D-alanine + UDP (R05662, EC 2.4.1.227). Catalysed by UDP-N-acetylglucosamine--N-acetylmuramyl-(pentapeptide) pyrophosphoryl-undecaprenol N-acetylglucosamine transferase: murG.
  Undecaprenyl-diphospho-N-acetylmuramoyl-(N-acetylglucosamine)-L-alanyl-gamma-D-glutamyl-L-lysyl-D-alanyl-D-alanine <=> Undecaprenyl-diphospho-N-acetylmuramoyl-(N-acetylglucosamine)-L-alanyl-D-isoglutaminyl-L-lysyl-D-alanyl-D-alanine. ATP + Undecaprenyl-diphospho-N-acetylmuramoyl-(N-acetylglucosamine)-L-alanyl-gamma-D-glutamyl-L-lysyl-D-alanyl-D-alanine + Ammonia <=> ADP + Orthophosphate + Undecaprenyl-diphospho-N-acetylmuramoyl-(N-acetylglucosamine)-L-alanyl-D-isoglutaminyl-L-lysyl-D-alanyl-D-alanine (R05030, EC 6.3.5.13). Catalysed by lipid II isoglutaminyl synthase (glutamine-hydrolysing): U9J23_01925; lipid II isoglutaminyl synthase (glutamine-hydrolysing): U9J23_01930.
  XTP <=> Xanthosine 5'-phosphate. XTP + H2O <=> Xanthosine 5'-phosphate + Diphosphate (R02720, EC 3.6.1.66). Catalysed by XTP/dITP diphosphohydrolase: rdgB.
  Pantetheine <=> Pantetheine 4'-phosphate. ATP + Pantetheine <=> ADP + Pantetheine 4'-phosphate (R02971, EC 2.7.1.33). Catalysed by type I pantothenate kinase: coaA; type III pantothenate kinase: U9J23_02425.
  UDP-N-acetylmuramoyl-L-alanine <=> UDP-N-acetylmuramate. ATP + UDP-N-acetylmuramate + L-Alanine <=> ADP + Orthophosphate + UDP-N-acetylmuramoyl-L-alanine (R03193, EC 6.3.2.8). Catalysed by UDP-N-acetylmuramate--alanine ligase: murC (U9J23_14430).
  O-Acetyl-L-homoserine <=> L-Cystathionine. O-Acetyl-L-homoserine + L-Cysteine <=> L-Cystathionine + Acetate (R03217, EC 2.5.1.48). Catalysed by cystathionine gamma-synthase: U9J23_05715.
  4-Trimethylammoniobutanal <=> 4-Trimethylammoniobutanoate. 4-Trimethylammoniobutanal + NAD+ + H2O <=> 4-Trimethylammoniobutanoate + NADH + H+ (R03283, EC 1.2.1.3). Catalysed by aldehyde dehydrogenase (NAD+): U9J23_03940, U9J23_06340, U9J23_08050, U9J23_11820, U9J23_20595, U9J23_21120, U9J23_22895, U9J23_24630, U9J23_25890.
  3-Hydroxyphenylacetate <=> 3,4-Dihydroxyphenylacetate. 3-Hydroxyphenylacetate + Oxygen + NADH + H+ <=> 3,4-Dihydroxyphenylacetate + NAD+ + H2O (R03299, EC 1.14.14.9). Catalysed by 4-hydroxyphenylacetate 3-monooxygenase: U9J23_22850, U9J23_24785.
  2-Carboxy-2,5-dihydro-5-oxofuran-2-acetate <=> 3-Carboxy-cis,cis-muconate (R03307, EC 5.5.1.2). Catalysed by 3-carboxy-cis,cis-muconate cycloisomerase: pcaB (U9J23_22700).
  3-Carboxy-cis,cis-muconate <=> 3,4-Dihydroxybenzoate. 3,4-Dihydroxybenzoate + Oxygen <=> 3-Carboxy-cis,cis-muconate (R01631, EC 1.13.11.3). Catalysed by protocatechuate 3,4-dioxygenase, alpha subunit: pcaG (U9J23_09460); protocatechuate 3,4-dioxygenase, beta subunit: pcaH (U9J23_09465).
  3-(2,3-Dihydroxyphenyl)propanoate <=> 2-Hydroxy-6-oxonona-2,4-diene-1,9-dioate. 3-(2,3-Dihydroxyphenyl)propanoate + Oxygen <=> 2-Hydroxy-6-oxonona-2,4-diene-1,9-dioate (R04376, EC 1.13.11.16). Catalysed by 2,3-dihydroxyphenylpropionate 1,2-dioxygenase: U9J23_25415.
  2-Carboxy-2,5-dihydro-5-oxofuran-2-acetate <=> 2-Oxo-2,3-dihydrofuran-5-acetate. 2-Carboxy-2,5-dihydro-5-oxofuran-2-acetate <=> 2-Oxo-2,3-dihydrofuran-5-acetate + CO2 (R03470, EC 4.1.1.44). Catalysed by 4-carboxymuconolactone decarboxylase: U9J23_03925, U9J23_05840, U9J23_21190; 3-oxoadipate enol-lactonase / 4-carboxymuconolactone decarboxylase: pcaD.
  3'-AMP <=> Adenosine. 3'-AMP + H2O <=> Adenosine + Orthophosphate (R01562, EC 3.1.3.6). Catalysed by 5'/3'-nucleotidase: U9J23_18355.
  3'-UMP <=> Uridine. 3'-UMP + H2O <=> Uridine + Orthophosphate (R01877, EC 3.1.3.6). Catalysed by 5'/3'-nucleotidase: U9J23_18355.
  Carbamate <=> Carbamoyl phosphate. ATP + Carbamate <=> ADP + Carbamoyl phosphate (R01395, EC 6.3.5.5). Catalysed by carbamoyl-phosphate synthase large subunit: carB; carbamoyl-phosphate synthase small subunit: carA.
  D-Allose 6-phosphate <=> D-Allulose 6-phosphate (R09030, EC 5.3.1.6). Catalysed by ribose 5-phosphate isomerase B: U9J23_09090.
  L-Selenocysteine <=> L-Alanine + Hydrogen selenide. L-Selenocysteine + Reduced acceptor <=> Hydrogen selenide + L-Alanine + Acceptor (R03599, EC 4.4.1.16). Catalysed by cysteine desulfurase / selenocysteine lyase: U9J23_11160.
  Hydrogen selenide <=> Selenophosphoric acid. ATP + Hydrogen selenide + H2O <=> AMP + Selenophosphoric acid + Orthophosphate (R03595, EC 2.7.9.3). Catalysed by selenide, water dikinase: selD (U9J23_08855), selD (U9J23_25450).
  Selenophosphoric acid <=> L-Selenocysteinyl-tRNA(Sec). L-Seryl-tRNA(Sec) + Selenophosphoric acid <=> L-Selenocysteinyl-tRNA(Sec) + Orthophosphate (R08219, EC 2.9.1.1). Catalysed by L-seryl-tRNA(Ser) seleniumtransferase: selA (U9J23_08865).
  Phylloquinone <=> Phylloquinol. Phylloquinone + NADH + H+ <=> Phylloquinol + NAD+ (R03816, EC 1.6.5.2). Catalysed by NAD(P)H dehydrogenase (quinone): U9J23_17480; NAD(P)H dehydrogenase (quinone): U9J23_12640.
  Glutaminyl-tRNA <=> L-Glutamyl-tRNA(Gln). Glutaminyl-tRNA + L-Glutamate + Orthophosphate + ADP <=> L-Glutamyl-tRNA(Gln) + L-Glutamine + ATP + H2O (R03905, EC 6.3.5.7). Catalysed by aspartyl-tRNA(Asn)/glutamyl-tRNA(Gln) amidotransferase subunit A: U9J23_01385, U9J23_02745, U9J23_07745, gatA (U9J23_15505), U9J23_17300, U9J23_26050; aspartyl-tRNA(Asn)/glutamyl-tRNA(Gln) amidotransferase subunit B: gatB (U9J23_15475); aspartyl-tRNA(Asn)/glutamyl-tRNA(Gln) amidotransferase subunit C: gatC (U9J23_15510).
  3'-CMP <=> Cytidine. 3'-CMP + H2O <=> Cytidine + Orthophosphate (R02370, EC 3.1.3.6). Catalysed by 5'/3'-nucleotidase: U9J23_18355.
  2-Hydroxyglutarate <=> 2-Hydroxyglutaryl-CoA. Acetyl-CoA + 2-Hydroxyglutarate <=> Acetate + 2-Hydroxyglutaryl-CoA (R04000, EC 2.8.3.12). Catalysed by glutaconate CoA-transferase, subunit A: U9J23_20905; glutaconate CoA-transferase, subunit B: U9J23_20910.
  3-Hydroxyisovaleryl-CoA <=> 3-Methylcrotonyl-CoA. 3-Hydroxyisovaleryl-CoA <=> 3-Methylcrotonyl-CoA + H2O (R04137, EC 4.2.1.17). Catalysed by enoyl-CoA hydratase: U9J23_08285, U9J23_15625; 3-hydroxyacyl-CoA dehydrogenase / enoyl-CoA hydratase / 3-hydroxybutyryl-CoA epimerase: U9J23_01810.
  (2S,3S)-3-Hydroxy-2-methylbutanoyl-CoA <=> 2-Methylacetoacetyl-CoA. (2S,3S)-3-Hydroxy-2-methylbutanoyl-CoA + NAD+ <=> 2-Methylacetoacetyl-CoA + NADH + H+ (R04203, EC 1.1.1.35). Catalysed by 3-hydroxyacyl-CoA dehydrogenase / enoyl-CoA hydratase / 3-hydroxybutyryl-CoA epimerase: U9J23_01810.
  (2S,3S)-3-Hydroxy-2-methylbutanoyl-CoA <=> 2-Methylbut-2-enoyl-CoA. (2S,3S)-3-Hydroxy-2-methylbutanoyl-CoA <=> 2-Methylbut-2-enoyl-CoA + H2O (R04204, EC 4.2.1.17). Catalysed by enoyl-CoA hydratase: U9J23_08285, U9J23_15625; 3-hydroxyacyl-CoA dehydrogenase / enoyl-CoA hydratase / 3-hydroxybutyryl-CoA epimerase: U9J23_01810.
  2-Methylbut-2-enoyl-CoA <=> (S)-2-Methylbutanoyl-CoA. (S)-2-Methylbutanoyl-CoA + Acceptor <=> 2-Methylbut-2-enoyl-CoA + Reduced acceptor (R03172, EC 1.3.8.5, 1.3.8.7). Catalysed by acyl-CoA dehydrogenase: U9J23_01505, U9J23_04160, U9J23_05400, U9J23_11385, U9J23_12585, U9J23_16000, U9J23_17640, U9J23_20930, U9J23_20950, U9J23_21230, U9J23_21280, U9J23_21810, U9J23_22050, U9J23_22750, U9J23_23010, U9J23_23105, U9J23_24055, U9J23_25445, U9J23_25870, U9J23_25875, U9J23_26540; short-chain 2-methylacyl-CoA dehydrogenase: U9J23_23690.
  4-Hydroxyphenylethanol <=> 4-Hydroxyphenylacetaldehyde. 4-Hydroxyphenylethanol + NAD+ <=> 4-Hydroxyphenylacetaldehyde + NADH + H+ (R04304, EC 1.1.1.90). Catalysed by aryl-alcohol dehydrogenase: U9J23_01875.
  Cortolone <=> Tetrahydrocortisone. Cortolone + NAD+ <=> Tetrahydrocortisone + NADH + H+ (R04831, EC 1.1.1.53). Catalysed by 3alpha(or 20beta)-hydroxysteroid dehydrogenase: U9J23_21975, U9J23_22550.
  Cortol <=> Urocortisol. Cortol + NAD+ <=> Urocortisol + NADH + H+ (R04834, EC 1.1.1.53). Catalysed by 3alpha(or 20beta)-hydroxysteroid dehydrogenase: U9J23_21975, U9J23_22550.
  Pregnanediol <=> Pregnanolone. Pregnanediol + NAD+ <=> Pregnanolone + NADH + H+ (R04847, EC 1.1.1.53). Catalysed by 3alpha(or 20beta)-hydroxysteroid dehydrogenase: U9J23_21975, U9J23_22550.
  3-(3-Hydroxyphenyl)propanoic acid <=> 3-(2,3-Dihydroxyphenyl)propanoate. 3-(3-Hydroxyphenyl)propanoic acid + Oxygen + NADH + H+ <=> 3-(2,3-Dihydroxyphenyl)propanoate + H2O + NAD+ (R06786, EC 1.14.13.127). Catalysed by 3-(3-hydroxy-phenyl)propionate hydroxylase: U9J23_07060, U9J23_15880.
  Phenylpropanoate <=> cis-3-(Carboxy-ethyl)-3,5-cyclo-hexadiene-1,2-diol. Phenylpropanoate + Oxygen + NADH + H+ <=> cis-3-(Carboxy-ethyl)-3,5-cyclo-hexadiene-1,2-diol + NAD+ (R06782, EC 1.14.12.19). Catalysed by 3-phenylpropionate/trans-cinnamate dioxygenase ferredoxin reductase component: U9J23_01745, U9J23_09065, U9J23_22900.
  5-Hydroxyindoleacetaldehyde <=> 5-Hydroxyindoleacetate. 5-Hydroxyindoleacetaldehyde + NAD+ + H2O <=> 5-Hydroxyindoleacetate + H+ + NADH (R04903, EC 1.2.1.3). Catalysed by aldehyde dehydrogenase (NAD+): U9J23_03940, U9J23_06340, U9J23_08050, U9J23_11820, U9J23_20595, U9J23_21120, U9J23_22895, U9J23_24630, U9J23_25890.
  Se-Methyl-L-selenocysteine <=> Methaneselenol. Se-Methyl-L-selenocysteine + H2O <=> Pyruvate + Ammonia + Methaneselenol (R09366, EC 4.4.1.1). Catalysed by cystathionine gamma-lyase: U9J23_15330.
  L-Selenocysteine <=> L-Selenocystathionine. O-Phosphorylhomoserine + L-Selenocysteine <=> L-Selenocystathionine + Orthophosphate (R04944, EC 2.5.1.48). Catalysed by cystathionine gamma-synthase: U9J23_05715.
  L-Selenocystathionine <=> Selenohomocysteine. L-Selenocystathionine + H2O <=> Selenohomocysteine + Ammonia + Pyruvate (R04941, EC 4.4.1.13). Catalysed by cysteine-S-conjugate beta-lyase: U9J23_20270.
  Selenohomocysteine <=> L-Selenomethionine. Selenohomocysteine + 5-Methyltetrahydropteroyltri-L-glutamate <=> L-Selenomethionine + Tetrahydropteroyltri-L-glutamate (R09365, EC 2.1.1.13, 2.1.1.14). Catalysed by 5-methyltetrahydrofolate--homocysteine methyltransferase: metH; 5-methyltetrahydropteroyltriglutamate--homocysteine methyltransferase: metE, U9J23_26165.
  L-Selenomethionine <=> Methaneselenol. L-Selenomethionine + H2O <=> Methaneselenol + Ammonia + 2-Oxobutanoate (R04770, EC 4.4.1.1). Catalysed by cystathionine gamma-lyase: U9J23_15330.
  L-Selenomethionine <=> Selenomethionyl-tRNA(Met). ATP + L-Selenomethionine + tRNA(Met) <=> AMP + Diphosphate + Selenomethionyl-tRNA(Met) (R04773, EC 6.1.1.10). Catalysed by methionyl-tRNA synthetase: metG (U9J23_05340).
  L-Selenocysteine <=> L-Selenocystathionine. O-Succinyl-L-homoserine + L-Selenocysteine <=> L-Selenocystathionine + Succinate (R04946, EC 2.5.1.48). Catalysed by cystathionine gamma-synthase: U9J23_05715.
  Guanosine 3'-phosphate <=> Guanosine. Guanosine 3'-phosphate + H2O <=> Guanosine + Orthophosphate (R02148, EC 3.1.3.6). Catalysed by 5'/3'-nucleotidase: U9J23_18355.
  trans-3-Chloroacrylic acid <=> trans-3-Chloroallyl aldehyde. trans-3-Chloroallyl aldehyde + H2O <=> trans-3-Chloroacrylic acid + 2 H+ (R05237, EC 1.2.1.3). Catalysed by aldehyde dehydrogenase (NAD+): U9J23_03940, U9J23_06340, U9J23_08050, U9J23_11820, U9J23_20595, U9J23_21120, U9J23_22895, U9J23_24630, U9J23_25890.
  trans-3-Chloroallyl aldehyde <=> trans-3-Chloro-2-propene-1-ol. trans-3-Chloro-2-propene-1-ol + NAD+ <=> trans-3-Chloroallyl aldehyde + NADH + H+ (R05233, EC 1.1.1.1). Catalysed by S-(hydroxymethyl)glutathione dehydrogenase / alcohol dehydrogenase: U9J23_14930; alcohol dehydrogenase, propanol-preferring: U9J23_20185, U9J23_21405, U9J23_24495.
  cis-3-Chloroacrylic acid <=> cis-3-Chloroallyl aldehyde. cis-3-Chloroallyl aldehyde + H2O <=> cis-3-Chloroacrylic acid + 2 H+ (R05238, EC 1.2.1.3). Catalysed by aldehyde dehydrogenase (NAD+): U9J23_03940, U9J23_06340, U9J23_08050, U9J23_11820, U9J23_20595, U9J23_21120, U9J23_22895, U9J23_24630, U9J23_25890.
  cis-3-Chloroallyl aldehyde <=> cis-3-Chloro-2-propene-1-ol. cis-3-Chloro-2-propene-1-ol + NAD+ <=> cis-3-Chloroallyl aldehyde + NADH + H+ (R05234, EC 1.1.1.1). Catalysed by S-(hydroxymethyl)glutathione dehydrogenase / alcohol dehydrogenase: U9J23_14930; alcohol dehydrogenase, propanol-preferring: U9J23_20185, U9J23_21405, U9J23_24495.
  Chloroacetic acid <=> Chloroacetaldehyde. Chloroacetaldehyde + NAD+ + H2O <=> Chloroacetic acid + NADH + H+ (R05286, EC 1.2.1.3). Catalysed by aldehyde dehydrogenase (NAD+): U9J23_03940, U9J23_06340, U9J23_08050, U9J23_11820, U9J23_20595, U9J23_21120, U9J23_22895, U9J23_24630, U9J23_25890.
  Chloroacetic acid <=> Glycolate. Chloroacetic acid + H2O <=> Glycolate + Hydrochloric acid (R05287, EC 3.8.1.2, 3.8.1.3). Catalysed by 2-haloacid dehalogenase: U9J23_19235; haloacetate dehalogenase: U9J23_12330.
  Adipate semialdehyde <=> Adipate. Adipate semialdehyde + NADP+ + H2O <=> Adipate + NADPH + H+ (R05099, EC 1.2.1.4). Catalysed by NADP-dependent aldehyde dehydrogenase: U9J23_25615.
  2-Chloromaleylacetate <=> 2-Maleylacetate. 2-Chloromaleylacetate + NADH <=> 2-Maleylacetate + NAD+ + Cl- (R05355, EC 1.3.1.32). Catalysed by maleylacetate reductase: U9J23_05350.
  cis-2-Chloro-4-carboxymethylenebut-2-en-1,4-olide <=> 2-Chloromaleylacetate. cis-2-Chloro-4-carboxymethylenebut-2-en-1,4-olide + H2O <=> 2-Chloromaleylacetate (R05511, EC 3.1.1.45). Catalysed by carboxymethylenebutenolidase: U9J23_20875.
  4-Chlorophenol <=> 4-Chlorocatechol. 4-Chlorophenol + Oxygen + NADPH + H+ <=> 4-Chlorocatechol + NADP+ + H2O (R05441, EC 1.14.13.20). Catalysed by 2,4-dichlorophenol 6-monooxygenase: U9J23_25405.
  Cobalt-precorrin 3 <=> Cobalt-precorrin 4. Cobalt-precorrin 3 + S-Adenosyl-L-methionine <=> Cobalt-precorrin 4 + S-Adenosyl-L-homocysteine (R05809, EC 2.1.1.131). Catalysed by precorrin-2 C20-methyltransferase / precorrin-3B C17-methyltransferase: U9J23_19180.
  4'-Hydroxyacetophenone <=> 4-Hydroxyphenyl acetate. 4'-Hydroxyacetophenone + NADPH + H+ + Oxygen <=> 4-Hydroxyphenyl acetate + NADP+ + H2O (R06892, EC 1.14.13.84). Catalysed by 4-hydroxyacetophenone monooxygenase: U9J23_22495.
  2-Fluorobenzoate <=> 2-Fluorocyclohexadiene-cis,cis-1,2-diol-1-carboxylate. 2-Fluorobenzoate + NADH + H+ + Oxygen <=> 2-Fluorocyclohexadiene-cis,cis-1,2-diol-1-carboxylate + NAD+ (R08100, EC 1.14.12.10). Catalysed by benzoate/toluate 1,2-dioxygenase subunit alpha: benA; benzoate/toluate 1,2-dioxygenase subunit beta: benB; benzoate/toluate 1,2-dioxygenase reductase component: benC.
  3-Fluorobenzoate <=> 5-Fluorocyclohexadiene-cis,cis-1,2-diol-1-carboxylate. 3-Fluorobenzoate + NADH + H+ + Oxygen <=> 5-Fluorocyclohexadiene-cis,cis-1,2-diol-1-carboxylate + NAD+ (R08109, EC 1.14.12.10). Catalysed by benzoate/toluate 1,2-dioxygenase subunit alpha: benA; benzoate/toluate 1,2-dioxygenase subunit beta: benB; benzoate/toluate 1,2-dioxygenase reductase component: benC.
  5-Fluorocyclohexadiene-cis,cis-1,2-diol-1-carboxylate <=> 4-Fluorocatechol. 5-Fluorocyclohexadiene-cis,cis-1,2-diol-1-carboxylate + NAD+ <=> 4-Fluorocatechol + NADH + CO2 + H+ (R08112, EC 1.3.1.25). Catalysed by dihydroxycyclohexadiene carboxylate dehydrogenase: benD.
  4-Fluorocatechol <=> 3-Fluoro-cis,cis-muconate. 4-Fluorocatechol + Oxygen <=> 3-Fluoro-cis,cis-muconate (R08115, EC 1.13.11.1). Catalysed by catechol 1,2-dioxygenase: catA.
  3-Fluoro-cis,cis-muconate <=> 4-Fluoromuconolactone (R08116, EC 5.5.1.1). Catalysed by muconate cycloisomerase: U9J23_22825.
  4-Fluoromuconolactone <=> 2-Maleylacetate. 4-Fluoromuconolactone + H2O <=> 2-Maleylacetate + Hydrofluoric acid (R08121, EC 3.1.1.45). Catalysed by carboxymethylenebutenolidase: U9J23_20875.
  4-Fluorobenzoate <=> 4-Fluorocyclohexadiene-cis,cis-1,2-diol-1-carboxylate. 4-Fluorobenzoate + NADH + H+ + Oxygen <=> 4-Fluorocyclohexadiene-cis,cis-1,2-diol-1-carboxylate + NAD+ (R08110, EC 1.14.12.10). Catalysed by benzoate/toluate 1,2-dioxygenase subunit alpha: benA; benzoate/toluate 1,2-dioxygenase subunit beta: benB; benzoate/toluate 1,2-dioxygenase reductase component: benC.
  4-Fluorocyclohexadiene-cis,cis-1,2-diol-1-carboxylate <=> 4-Fluorocatechol. 4-Fluorocyclohexadiene-cis,cis-1,2-diol-1-carboxylate + NAD+ <=> 4-Fluorocatechol + NADH + CO2 + H+ (R08113, EC 1.3.1.25). Catalysed by dihydroxycyclohexadiene carboxylate dehydrogenase: benD.
  Linamarin <=> Acetone cyanohydrin. Linamarin + H2O <=> Acetone cyanohydrin + beta-D-Glucose (R10040, EC 3.2.1.21). Catalysed by beta-glucosidase: U9J23_07310.
  (S)-2-Aminobutanoate <=> 2-Oxobutanoate. (S)-2-Aminobutanoate + 2-Oxoglutarate <=> 2-Oxobutanoate + L-Glutamate (R10991, EC 2.6.1.42). Catalysed by branched-chain amino acid aminotransferase: U9J23_14710.
  (S)-2-Aminobutanoate <=> gamma-L-Glutamyl-L-2-aminobutyrate. ATP + L-Glutamate + (S)-2-Aminobutanoate <=> ADP + Orthophosphate + gamma-L-Glutamyl-L-2-aminobutyrate (R10993, EC 6.3.2.2). Catalysed by glutamate---cysteine ligase: egtA.
  Daidzin <=> Daidzein. Daidzin + H2O <=> Daidzein + beta-D-Glucose (R13051, EC 3.2.1.21). Catalysed by beta-glucosidase: U9J23_07310.

[Other genes on the map]
  U9J23_03065: nuclear transport factor 2 family protein [K01822; EC 5.3.3.1]
  U9J23_19540: nuclear transport factor 2 family protein [K01822; EC 5.3.3.1]
  U9J23_24260: nuclear transport factor 2 family protein [K01822; EC 5.3.3.1]
  atpB (U9J23_08420): F-type H+-transporting ATPase subunit a [K02108]
  atpA (U9J23_08440): (GenBank) F0F1 ATP synthase subunit alpha [K02111; EC 7.1.2.2, 7.2.2.1]
  atpD (U9J23_08450): (GenBank) F0F1 ATP synthase subunit beta [K02112; EC 7.1.2.2, 7.2.2.1]
  ctaD (U9J23_07175): (GenBank) cytochrome c oxidase subunit I [K02274; EC 7.1.1.9]
  ctaD (U9J23_15660): (GenBank) cytochrome c oxidase subunit I [K02274; EC 7.1.1.9]
  U9J23_14670: cytochrome c oxidase subunit II [K02275; EC 7.1.1.9]
  U9J23_14635: heme-copper oxidase subunit III [K02276; EC 7.1.1.9]
  U9J23_14465: penicillin-binding protein 2 [K03587; EC 3.4.16.4]
  U9J23_22780: aromatic ring-hydroxylating dioxygenase subunit alpha [K03862; EC 1.14.13.82]
  U9J23_05330: FAD-dependent oxidoreductase [K03885; EC 1.6.5.9]
  U9J23_13165: NAD(P)/FAD-dependent oxidoreductase [K03885; EC 1.6.5.9]
  U9J23_22420: FAD-dependent oxidoreductase [K03885; EC 1.6.5.9]
  U9J23_22765: NAD(P)/FAD-dependent oxidoreductase [K03885; EC 1.6.5.9]
  U9J23_14640: cytochrome c [K03889; EC 7.1.1.8]
  U9J23_14645: ubiquinol-cytochrome c reductase iron-sulfur subunit [K03890; EC 7.1.1.8]
  U9J23_14650: cytochrome bc complex cytochrome b subunit [K03891; EC 7.1.1.8]
  dacB (U9J23_02355): (GenBank) D-alanyl-D-alanine carboxypeptidase/D-alanyl-D-alanine-endopeptidase [K07259; EC 3.4.16.4, 3.4.21.-]
  U9J23_03300: SidA/IucD/PvdA family monooxygenase [K10531; EC 1.14.13.195, 1.14.13.196]
  U9J23_01145: galactan 5-O-arabinofuranosyltransferase [K13686; EC 2.4.2.46]
  zomB (U9J23_01055): arabinofuranosyltransferase [K13687; EC 2.4.2.-]
  U9J23_14665: cytochrome c oxidase subunit 4 [K27109; EC 7.1.1.9]

[Modules complete in this genome]
  Valine/isoleucine biosynthesis, pyruvate => valine / 2-oxobutanoate => isoleucine (M00019)
  Serine biosynthesis, glycerate-3P => serine (M00020)
  Cysteine biosynthesis, serine => cysteine (M00021)
  GABA (gamma-Aminobutyrate) shunt (M00027)
  Tetrahydrofolate biosynthesis, GTP => THF (M00126)
  C10-C20 isoprenoid biosynthesis, bacteria (M00364)
  C10-C20 isoprenoid biosynthesis, archaea (M00365)
  Histidine biosynthesis, PRPP => histidine (M00026)
  Ornithine biosynthesis, glutamate => ornithine (M00028)
  Methionine degradation (M00035)
  De novo purine biosynthesis, PRPP + glutamine => IMP (M00048)
  Adenine ribonucleotide biosynthesis, IMP => ADP,ATP (M00049)
  Guanine ribonucleotide biosynthesis, IMP => GDP,GTP (M00050)
  Pyrimidine ribonucleotide biosynthesis, UMP => UDP/UTP,CDP/CTP (M00052)
  Ectoine biosynthesis, aspartate => ectoine (M00033)
  Deoxyribonucleotide biosynthesis, ADP/GDP/CDP/UDP => dATP/dGTP/dCTP/dUTP (M00053)
  beta-Oxidation, acyl-CoA synthesis (M00086)
  Cysteine biosynthesis, homocysteine + serine => cysteine (M00338)
  Succinate dehydrogenase, prokaryotes (M00149)
  Citrate cycle, first carbon oxidation, oxaloacetate => 2-oxoglutarate (M00010)
  Citrate cycle, second carbon oxidation, 2-oxoglutarate => oxaloacetate (M00011)
  Glycolysis, core module involving three-carbon compounds (M00002)
  Gluconeogenesis, oxaloacetate => fructose-6P (M00003)
  Pentose phosphate pathway (Pentose phosphate cycle) (M00004)
  PRPP biosynthesis, ribose-5P => PRPP (M00005)
  Pentose phosphate pathway, oxidative phase, glucose-6P => ribulose-5P (M00006)
  Glycolysis (Embden-Meyerhof pathway), glucose => pyruvate (M00001)
  NAD biosynthesis, aspartate => quinolinate => NAD (M00115)
  Pentose phosphate pathway, non-oxidative phase, fructose-6P => ribose-5P (M00007)
  Citrate cycle (TCA cycle, Krebs cycle) (M00009)
  Proline biosynthesis, glutamate => proline (M00015)
  Lysine biosynthesis, succinyl-DAP pathway, aspartate => lysine (M00016)
  Methionine biosynthesis, aspartate => homoserine => methionine (M00017)
  Threonine biosynthesis, aspartate => homoserine => threonine (M00018)
  Coenzyme A biosynthesis, pantothenate => CoA (M00120)
  Cobalamin biosynthesis, cobyrinate a,c-diamide => cobalamin (M00122)
  Biotin biosynthesis, pimeloyl-ACP/CoA => biotin (M00123)
  C5 isoprenoid biosynthesis, non-mevalonate pathway (M00096)
  Lycopene biosynthesis, geranylgeranyl-PP => lycopene (M00097)
  Propanoyl-CoA metabolism, propanoyl-CoA => succinyl-CoA (M00741)
  Assimilatory sulfate reduction, sulfate => H2S (M00176)
  Trans-cinnamate degradation, trans-cinnamate => acetyl-CoA (M00545)
  Purine degradation, xanthine => urea (M00546)
  Cytochrome bc1 complex respiratory unit (M00151)
  Cytochrome c oxidase, prokaryotes (M00155)
  UDP-Glc biosynthesis, Glc => UDP-Glc (M00549)
  Glycine cleavage system (M00621)
  UDP-Gal biosynthesis, Gal => UDP-Gal (M00554)
  Dissimilatory nitrate reduction, nitrate => ammonia (M00530)
  Benzoate degradation, benzoate => catechol / methylbenzoate => methylcatechol (M00551)
  Catechol ortho-cleavage, catechol => 3-oxoadipate (M00568)
  Isoleucine biosynthesis, threonine => 2-oxobutanoate => isoleucine (M00570)
  F-type ATPase, prokaryotes and chloroplasts (M00157)
  Phosphate acetyltransferase-acetate kinase pathway, acetyl-CoA => acetate (M00579)
  Leucine biosynthesis, 2-oxoisovalerate => 2-oxoisocaproate (M00432)
  Fatty acid biosynthesis, initiation (M00082)
  Fatty acid biosynthesis, elongation (M00083)
  Pyruvate oxidation, pyruvate => acetyl-CoA (M00307)
  beta-Oxidation (M00087)
  Phosphatidylethanolamine (PE) biosynthesis, PA => PS => PE (M00093)
  Arginine biosynthesis, ornithine => arginine (M00844)
  Siroheme biosynthesis, glutamyl-tRNA => siroheme (M00846)
  dTDP-L-Rha biosynthesis, Glc-1P => dTDP-L-Rha (M00793)
  Glycogen biosynthesis, glucose-1P => glycogen/starch (M00854)
  Lipoic acid biosynthesis, plants and bacteria, octanoyl-ACP => dihydrolipoyl-E2/H (M00881)
  Pyrimidine deoxyribonucleotide biosynthesis, UDP => dTTP (M00938)
  Proline degradation, proline => glutamate (M00970)
  Heme biosynthesis, bacteria, glutamyl-tRNA => coproporphyrin III => heme (M00926)
  UDP-GlcNAc biosynthesis, prokaryotes, Fru-6P => UDP-GlcNAc (M00909)
  Pyridoxal phosphate biosynthesis, R5P + glyceraldehyde-3P + glutamine => pyridoxal-P (M00916)
  Thiamine salvage pathway, HMP/HET => TMP (M00899)
  UDP-MurNAc biosynthesis, Fru-6P => UDP-MurNAc (M00995)
  Galactofuranan biosynthesis, decaprenyl phosphate + UDP-GlcNAc (+ dTDP-Rha/UDP-Galf) => GL-5 (M00888)
  UDP-ManNAcA biosynthesis, UDP-GlcNAc => UDP-ManNAcA (M01014)
  Mycolic acid biosynthesis, meromycolic acid + alpha-carboxyacyl-CoA + trehalose => TMM => TDM/mAGP/GMM (M00887)
  UDP-Galf biosynthesis, UDP-Glc => UDP-Galf (M01004)
  Meromycolic acid biosynthesis, initiation and elongation FAS II (KasA) (M00885)
  Methylcitrate cycle (M00982)
  GDP-Man biosynthesis, Fru-6P => GDP-Man (M01000)
